Path2Models BMID000000141539: Chloroalkane and chloroalkene degradation
Organism: Desulfurococcus kamchatkensis (strain 1221n / DSM 18924)
2 reactions and 1 gene.
The model assigns no subsystems; reactions are grouped by the KEGG pathway of their KEGG reaction, so a group may be only a fragment of its pathway. Arrows are two-way because the pipeline did not curate directions.

1. trans-3-Chloro-2-propene-1-ol:NAD+ oxidoreductase, EC 1.1.1.1
   H(+) + NADH(2-) + trans-3-Chloroallyl aldehyde <=> 3-chloroprop-2-en-1-ol + NAD(+)  (intracellular)
   Genes: DKAM_RS05485 [DKAM_1133]
   KEGG R05233

2. cis-3-chloro-2-propene-1-ol:NAD+ oxidoreductase, EC 1.1.1.1
   H(+) + NADH(2-) + cis-3-Chloroallyl aldehyde <=> cis-3-chloroprop-2-en-1-ol + NAD(+)  (intracellular)
   Genes: DKAM_RS05485 [DKAM_1133]
   KEGG R05234